Nicotinate and nicotinamide metabolism in Helicobacter pylori Aklavik117
Subsystem of Path2Models BMID000000142149, a genome-scale metabolic model of Helicobacter pylori Aklavik117. It holds 12 reactions and 7 genes.
The model assigns no subsystems; reactions are grouped by the KEGG pathway of their KEGG reaction, so a group may be only a fragment of its pathway. Arrows are two-way because the pipeline did not curate directions.

1. glycerone phosphate:iminosuccinate alkyltransferase (cyclizing), EC 2.5.1.72
   Iminoaspartate + glycerone phosphate <=> 2 H2O + quinolinate(2-) + phosphate  (intracellular)
   Genes: HPAKL117_06460

2. Nicotinate-nucleotide:pyrophosphate phosphoribosyltransferase (carboxylating), EC 2.4.2.19
   2 H(+) + 5-phosphoribosyl diphosphate + quinolinate(2-) <=> diphosphate(3-) + CO(2) + nicotinate beta-D-ribonucleotide  (intracellular)
   Genes: HPAKL117_06455

3. Nicotinate D-ribonucleotide phosphohydrolase, EC 3.1.3.5
   nicotinate beta-D-ribonucleotide + H2O <=> beta-D-ribosylnicotinate + phosphate  (intracellular)
   Genes: HPAKL117_04445

4. Nicotinate D-ribonucleoside:orthophosphate ribosyltransferase, EC 2.4.2.1
   H(+) + nicotinate + alpha-D-ribose 1-phosphate(2-) <=> beta-D-ribosylnicotinate + phosphate  (intracellular)
   Genes: HPAKL117_05570

5. ATP:nicotinamide-nucleotide adenylyltransferase, EC 2.7.7.1, 2.7.7.18
   H(+) + nicotinate beta-D-ribonucleotide + ATP <=> diphosphate(3-) + deamido-NAD(2-)  (intracellular)
   Genes: HPAKL117_06355

6. deamido-NAD+:ammonia ligase (AMP-forming), EC 6.3.1.5, 6.3.5.1
   H(+) + diphosphate(3-) + AMP + NAD(+) <=> NH4(+) + ATP + deamido-NAD(2-)  (intracellular)
   Genes: HPAKL117_01630

7. Deamido-NAD+:L-glutamine amido-ligase (AMP-forming), EC 6.3.1.5, 6.3.5.1
   H2O + ATP + deamido-NAD(2-) + L-glutamine zwitterion <=> H(+) + diphosphate(3-) + AMP + NAD(+) + L-glutamate  (intracellular)
   Genes: HPAKL117_01630

8. ATP:nicotinamide-nucleotide adenylyltransferase, EC 2.7.7.1, 2.7.7.18
   H(+) + ATP + beta-nicotinamide D-ribonucleotide <=> diphosphate(3-) + NAD(+)  (intracellular)
   Genes: HPAKL117_06355

9. ATP:NAD+ 2'-phosphotransferase, EC 2.7.1.23
   H(+) + NADP(+) + ADP <=> ATP + NAD(+)  (intracellular)
   Genes: HPAKL117_07425

10. NADPH:NAD+ oxidoreductase, EC 1.6.1.1, 1.6.1.2
   NADPH + NAD(+) <=> NADH(2-) + NADP(+)  (intracellular)
   Genes: HPAKL117_07425

11. Nicotinamide ribonucleotide phosphohydrolase, EC 3.1.3.5
   H2O + beta-nicotinamide D-ribonucleotide <=> beta-nicotinamide D-riboside + phosphate  (intracellular)
   Genes: HPAKL117_04445

12. N-Ribosylnicotinamide:orthophosphate ribosyltransferase, EC 2.4.2.1
   H(+) + nicotinamide + alpha-D-ribose 1-phosphate(2-) <=> beta-nicotinamide D-riboside + phosphate  (intracellular)
   Genes: HPAKL117_05570

Genes: HPAKL117_06460, HPAKL117_06455, HPAKL117_04445, HPAKL117_05570, HPAKL117_06355, HPAKL117_01630, HPAKL117_07425